Porphyrin and chlorophyll metabolism in Ruminococcaceae bacterium UBA6392
Subsystem of 1952413.0 (lanl/friendlyNets), a genome-scale metabolic model of Ruminococcaceae bacterium UBA6392. It holds 14 reactions and 3 genes.
The model file names no subsystems; reactions are grouped by the subsystem or pathway that their identifiers have in BiGG, VMH, KEGG or MetaCyc, so a group may be only a fragment of its pathway.

1. L-Glutamate:tRNA(Glu) ligase (AMP-forming) (rxn06937_c0), EC 6.1.1.17, 6.1.1.24
   tRNA-Glu + ATP + L-Glutamate => L-Glutamyl-tRNA-Glu + PPi + AMP + H+  (cytosol)
   Genes: MCX7657869.1 or MCX7657869.1

2. 5-aminolevulinate hydro-lyase (adding 5-aminolevulinate and cyclizing; porphobilinogen-forming) (rxn00029_c0), EC 4.2.1.24
   2 5-Aminolevulinate => 2 H2O + H+ + Porphobilinogen  (cytosol)

3. porphobilinogen:(4-[2-carboxyethyl]-3-[carboxymethyl]pyrrol-2-yl)methyltransferase (hydrolysing) (rxn00060_c0), EC 2.5.1.61, 4.3.1.8
   4 Porphobilinogen + H2O => Hydroxymethylbilane + 4 NH3  (cytosol)

4. Hydroxymethylbilane hydro-lyase(cyclizing) (rxn02264_c0), EC 4.2.1.75
   Hydroxymethylbilane => UroporphyrinogenIII + H2O  (cytosol)

5. S-Adenosyl-L-methionine:uroporphyrin-III C-methyltransferase (rxn02287_c0), EC 2.1.1.107
   2 S-Adenosyl-L-methionine + UroporphyrinogenIII => 2 S-Adenosyl-homocysteine + H+ + Precorrin 2  (cytosol)

6. S-Adenosyl-L-methionine:uroporphyrin-III C-methyltransferase (rxn02774_c0), EC 1.3.1.76
   Precorrin 2 + NAD => Sirohydrochlorin + NADH + 2 H+  (cytosol)

7. S-Adenosyl-L-methionine:uroporphyrin-III C-methyltransferase (rxn02056_c0), EC 4.99.1.4
   Sirohydrochlorin + Fe2+ => 2 H+ + Siroheme  (cytosol)

8. ATP:cobinamide Cobeta-adenosyltransferase (rxn05029_c0), EC 2.5.1.17
   ATP + H+ + Cobinamide => Triphosphate + Adenosyl cobinamide  (cytosol)

9. Adenosyl cobinamide kinase (rxn03536_c0), EC 2.7.1.156
   Adenosyl cobinamide + ATP => Adenosyl cobinamide phosphate + ADP + H+  (cytosol)

10. Adenosyl cobinamide phosphate guanyltransferase (rxn03537_c0), EC 2.7.7.62
   GTP + Adenosyl cobinamide phosphate => Adenosylcobinamide-GDP + PPi + H+  (cytosol)

11. Adenosylcobalamin 5'-phosphate synthase (rxn03538_c0), EC 2.7.8.26
   alpha-Ribazole + Adenosylcobinamide-GDP => H+ + GMP + Calomide  (cytosol)

12. Nicotinate-nucleotide:dimethylbenzimidazole phospho-D-ribosyltransferase (rxn02897_c0), EC 2.4.2.21
   Nicotinate ribonucleotide + Dimethylbenzimidazole => H+ + Niacin + alpha-Ribazole 5'-phosphate  (cytosol)

13. alpha-ribazole 5-phosphate phosphatase (rxn03150_c0), EC 3.1.3.73
   alpha-Ribazole 5'-phosphate + H2O => alpha-Ribazole + Phosphate  (cytosol)
   Genes: MCX7657810.1 or MCX7658626.1

14. 7(1)-hydroxychlorophyll-a:NADP+ oxidoreductase (rxn15940_c0), EC 1.1.1.294
   7(1)-Hydroxychlorophyll a + NADP => Chlorophyll b + NADPH + H+  (cytosol)

Genes: MCX7657869.1, MCX7657810.1, MCX7658626.1